KBase model GCF_001273775.1: Alanine, aspartate and glutamate metabolism
Organism: Nitrospira moscoviensis
13 reactions and 26 genes.
The model file names no subsystems; reactions are grouped by the subsystem or pathway that their identifiers have in BiGG, VMH, KEGG or MetaCyc, so a group may be only a fragment of its pathway.

1. L-Alanine:glyoxylate aminotransferase, EC 2.6.1.44
   L-Alanine + Glyoxalate <-> Pyruvate + Glycine  (cytosol)
   Genes: NITMOv2_RS04795
   KEGG R00369

2. L-Alanine:NAD+ oxidoreductase (deaminating), EC 1.4.1.1
   H2O + NAD + L-Alanine <-> NADH + NH3 + Pyruvate + H+  (cytosol)
   Genes: NITMOv2_RS05280
   KEGG R00396

3. (S)-1-pyrroline-5-carboxylate:NAD+ oxidoreductase, EC 1.5.1.12
   2 H2O + NAD + 1-Pyrroline-5-carboxylate <-> NADH + L-Glutamate + H+  (cytosol)
   Genes: NITMOv2_RS09535
   KEGG R00707

4. L-glutamine:D-fructose-6-phosphate isomerase (deaminating), EC 2.6.1.16
   L-Glutamine + D-fructose-6-phosphate <-> L-Glutamate + D-Glucosamine phosphate  (cytosol)
   Genes: NITMOv2_RS15765
   KEGG R00768

5. L-Glutamate:NAD+ oxidoreductase (deaminating), EC 1.4.1.2, 1.4.1.3, 1.4.1.4
   H2O + NAD + L-Glutamate <-> NADH + NH3 + 2-Oxoglutarate + H+  (cytosol)
   Genes: NITMOv2_RS01665
   KEGG R00243

6. L-Glutamate:NADP+ oxidoreductase (deaminating), EC 1.4.1.3, 1.4.1.4
   H2O + NADP + L-Glutamate <-> NADPH + NH3 + 2-Oxoglutarate + H+  (cytosol)
   Genes: NITMOv2_RS01665
   KEGG R00248

7. L-Aspartate:2-oxoglutarate aminotransferase, EC 2.6.1.1
   2-Oxoglutarate + L-Aspartate <-> L-Glutamate + Oxaloacetate  (cytosol)
   Genes: NITMOv2_RS17320 and NITMOv2_RS22100 and NITMOv2_RS20540 and NITMOv2_RS09465
   KEGG R00355

8. L-Glutamate:ammonia ligase (ADP-forming), EC 6.3.1.2
   ATP + NH3 + L-Glutamate -> ADP + Phosphate + L-Glutamine + H+  (cytosol)
   Genes: NITMOv2_RS05890
   KEGG R00253

9. L-aspartate:L-glutamine amido-ligase (AMP-forming), EC 6.3.5.4
   H2O + ATP + L-Aspartate + L-Glutamine -> PPi + AMP + L-Glutamate + 2 H+ + L-Asparagine  (cytosol)
   Genes: NITMOv2_RS11330 and NITMOv2_RS08280 and NITMOv2_RS15545 and NITMOv2_RS15595 and NITMOv2_RS16035 and NITMOv2_RS08250 and NITMOv2_RS15580 and NITMOv2_RS21875 and NITMOv2_RS12200 and NITMOv2_RS15565 and NITMOv2_RS12185
   KEGG R00578

10. L-Glutamate:NADP+ oxidoreductase (transaminating), EC 1.4.1.13
   NADP + 2 L-Glutamate <-> NADPH + 2-Oxoglutarate + L-Glutamine + H+  (cytosol)
   Genes: NITMOv2_RS17165 and NITMOv2_RS17160
   KEGG R00114

11. L-Glutamine amidohydrolase, EC 3.5.1.2, 3.5.1.38, 6.3.5.4
   H2O + L-Glutamine -> NH3 + L-Glutamate  (cytosol)
   Genes: NITMOv2_RS05865
   KEGG R00256

12. L-Citrulline:L-aspartate ligase (AMP-forming), EC 6.3.4.5
   ATP + L-Aspartate + Citrulline <-> PPi + AMP + 2 H+ + L-Argininosuccinate  (cytosol)
   Genes: NITMOv2_RS01805
   KEGG R01954

13. 2-(Nomega-L-arginino)succinate arginine-lyase (fumarate-forming), EC 4.3.2.1
   L-Argininosuccinate <-> L-Arginine + Fumarate  (cytosol)
   Genes: NITMOv2_RS01810
   KEGG R01086